One subsystem of R_reduced_model_CF_ZeLa_P4_Bio145 (LewisLabUCSD/iCHO3K), a genome-scale metabolic model of an organism or community that the file does not name: 47 reactions and 93 genes.

1. alcohol dehydrogenase, reversible rxn (ethanol -> acetaldehyde)
   NAD+ + ethanol => H+ + NADH + acetaldehyde  (cytosol)
   Genes: LOC100756617 or Adh7 or LOC100760081 or LOC100767061 or LOC100767633 or Adh5 or LOC100773005 or LOC100766767

2. aldehyde dehydrogenase (acetaldehyde, NAD), EC 1.2.1.3, 1.2.1.5
   h2o + NAD+ + acetaldehyde => 2 H+ + NADH + acetate  (cytosol)
   Genes: LOC100755596 or LOC100757371 or Aldh3b2 or Aldh7a1 or LOC100757658 or Aldh9a1 or LOC100756470 or LOC100761706 or Aldh1a2 or Aldh1a3 or LOC100768367 or LOC100768654 or Aldh16a1

3. acetyl-CoA synthetase, EC 6.2.1.1
   atp c10h12n5o13p3 + acetate + CoA => amp c10h12n5o7p + diphosphate + acetyl-coa  (cytosol)
   Genes: Acss2

4. aldehyde dehydrogenase (acetaldehyde, NADP), EC 1.2.1.-, 1.2.1.4, 1.2.1.5
   h2o + NADP+ + acetaldehyde => 2 H+ + acetate + NADPH  (cytosol)
   Genes: Aldh1a2 or LOC100757371 or Aldh3b2 or LOC100756470 or Aldh16a1

5. alcohol dehydrogenase (ethanol, NADP), reversible reaction
   NADP+ + ethanol => H+ + NADPH + acetaldehyde  (cytosol)
   Genes: Akr1a1

6. aldehyde dehydrogenase (acetylaldehyde, NAD), mitochondrial, EC 1.2.1.3, 1.2.1.5
   h2o + NAD+ + acetaldehyde => 2 H+ + NADH + acetate  (mitochondrion)
   Genes: Aldh1b1 or Aldh2

7. acetyl-CoA synthetase, EC 6.2.1.1
   CoA + atp c10h12n5o13p3 + acetate => acetyl-coa + amp c10h12n5o7p + diphosphate  (mitochondrion)
   Genes: Acss1

8. catalase A, peroxisomal (ethanol), EC 1.11.1.6
   hydrogen peroxide + ethanol => 2 h2o + acetaldehyde  (peroxisome)
   Genes: Cat

9. ethanol monooxygenase
   H+ + o2 + NADPH + ethanol => 2 h2o + NADP+ + acetaldehyde  (cytosol)
   Genes: LOC100765891

10. glycerol-3-phosphate dehydrogenase (FAD), mitochondrial, EC 1.1.99.5
   FAD [mitochondrion] + glycerol 3-phosphate [cytosol] => FADH2 [mitochondrion] + dihydroxyacetone phosphate [cytosol]
   Genes: Gpd2

11. fructose-bisphosphate aldolase, EC 4.1.2.13
   d-fructose 1,6-bisphosphate <=> dihydroxyacetone phosphate + glyceraldehyde 3-phosphate  (cytosol)
   Genes: Aldoa or Aldoc or Aldob or LOC100753853

12. triose-phosphate isomerase, EC 5.3.1.1
   dihydroxyacetone phosphate <=> glyceraldehyde 3-phosphate  (cytosol)
   Genes: Tpi1

13. glyceraldehyde-3-phosphate dehydrogenase, EC 1.2.1.12, 1.2.1.59
   NAD+ + phosphate + glyceraldehyde 3-phosphate <=> H+ + NADH + 3-phospho-d-glyceroyl phosphate  (cytosol)
   Genes: Gapdh or Gapdhs or LOC100759100

14. acylphosphatase, EC 3.6.1.7
   h2o + 3-phospho-d-glyceroyl phosphate => H+ + phosphate + 3-phospho-d-glycerate  (cytosol)
   Genes: Acyp2 or Acyp1

15. phosphoglycerate kinase, EC 2.7.2.3
   atp c10h12n5o13p3 + 3-phospho-d-glycerate <=> adp c10h12n5o10p2 + 3-phospho-d-glyceroyl phosphate  (cytosol)
   Genes: Pgk1 or Pgk2 or LOC113836728

16. Diphosphoglyceromutase, EC 5.4.2.4
   3-phospho-d-glyceroyl phosphate <=> H+ + 2 3 disphospho d glycerate c3h3o10p2  (cytosol)
   Genes: Pgam1 or LOC100770062 or Pgam2 or Bpgm

17. 2,3-bisphosphoglycerate 3-phosphatase
   h2o + 2 3 disphospho d glycerate c3h3o10p2 => phosphate + d-glycerate 2-phosphate  (cytosol)
   Genes: Minpp1

18. enolase, EC 4.2.1.11
   d-glycerate 2-phosphate <=> h2o + phosphoenolpyruvate  (cytosol)
   Genes: LOC100750346 or Eno3 or LOC100752856 or Eno2 or LOC100766078 or Eno4 or LOC113830659

19. pyruvate kinase, EC 2.7.1.40
   H+ + adp c10h12n5o10p2 + phosphoenolpyruvate => atp c10h12n5o13p3 + pyruvate  (cytosol)
   Genes: Pklr or Pkm or LOC100774420

20. L-lactate dehydrogenase, EC 1.1.1.27
   NAD+ + (s)-lactate <=> H+ + NADH + pyruvate  (cytosol)
   Genes: Ldha or LOC100751672 or Ldhb or LOC100770821 or LOC100764142

21. GTP:pyruvate O2-phosphotransferase Purine metabolism EC:2.7.1.40
   H+ + gdp c10h12n5o11p2 + phosphoenolpyruvate => pyruvate + gtp c10h12n5o14p3  (cytosol)
   Genes: Pklr or Pkm or LOC100774420

22. CTP:pyruvate O2-phosphotransferase EC:2.7.1.40
   H+ + phosphoenolpyruvate + cdp c9h12n3o11p2 => pyruvate + ctp c9h12n3o14p3  (cytosol)
   Genes: Pklr or Pkm or LOC100774420

23. Pyruvate kinase(2)
   H+ + udp c9h11n2o12p2 + phosphoenolpyruvate => pyruvate + Uridine 5'-triphosphate  (cytosol)
   Genes: Pklr or Pkm or LOC100774420

24. Pyruvate kinase (dATP), EC 2.7.1.40
   H+ + phosphoenolpyruvate + dadp c10h12n5o9p2 => pyruvate + datp c10h12n5o12p3  (cytosol)
   Genes: Pklr or Pkm or LOC100774420

25. Glycolysis / Glyconeogenesis EC:2.7.1.1, EC 2.7.1.2
   d-glucose + datp c10h12n5o12p3 => H+ + d-glucose 6-phosphate + dadp c10h12n5o9p2  (cytosol)
   Genes: Gck or Hk1 or Hk2 or Hk3 or Hkdc1

26. Alpha-D-Glucose 6-Phosphate Ketol-Isomerase
   beta-d-glucose-6-phosphate <=> d-glucose 6-phosphate  (cytosol)
   Genes: Gpi

27. glucose-6-phosphate isomerase, EC 5.3.1.9
   d-glucose 6-phosphate <=> d-fructose 6-phosphate  (cytosol)
   Genes: Gpi

28. Beta-D-Glucose 6-Phosphate Ketol-Isomerase
   beta-d-glucose-6-phosphate <=> d-fructose 6-phosphate  (cytosol)
   Genes: Gpi

29. phosphofructokinase, EC 2.7.1.11
   atp c10h12n5o13p3 + d-fructose 6-phosphate => H+ + adp c10h12n5o10p2 + d-fructose 1,6-bisphosphate  (cytosol)
   Genes: Pfkp or Pfkl or Pfkm or (Pfkp and Pfkl) or (Pfkp and Pfkm) or (Pfkm and Pfkl)

30. fructose-bisphosphatase, EC 3.1.3.11
   h2o + d-fructose 1,6-bisphosphate => phosphate + d-fructose 6-phosphate  (cytosol)
   Genes: LOC103160952 or LOC100761248

31. phosphoglucomutase, EC 5.4.2.2, 5.4.2.5, 5.4.2.8
   d-glucose 1-phosphate <=> d-glucose 6-phosphate  (cytosol)
   Genes: Pgm1 or Pgm2 or Pgm5

32. Pyruvate kinase (dGTP)
   H+ + phosphoenolpyruvate + dgdp c10h12n5o10p2 => pyruvate + dgtp c10h12n5o13p3  (cytosol)
   Genes: Pklr or Pkm or LOC100774420

33. phosphoglycerate mutase, EC 5.4.2.1, 5.4.2.11, 5.4.2.12
   d-glycerate 2-phosphate <=> 3-phospho-d-glycerate  (cytosol)
   Genes: Pgam1 or LOC100770062 or Pgam2 or Bpgm

34. Diphosphoglycerate phosphatase
   h2o + 2 3 disphospho d glycerate c3h3o10p2 => phosphate + 3-phospho-d-glycerate  (cytosol)
   Genes: Pgam1 or LOC100770062 or Pgam2 or Bpgm

35. hexokinase (D-glucose:ATP), EC 2.7.1.1, 2.7.1.2
   atp c10h12n5o13p3 + d-glucose => H+ + adp c10h12n5o10p2 + d-glucose 6-phosphate  (cytosol)
   Genes: Gck or Hk1 or Hk2 or Hk3 or Hkdc1

36. Pyruvate dehydrogenase, EC 1.2.1, 1.2.1.51, 1.2.4.1
   pyruvate + CoA + NAD+ => acetyl-coa + NADH + co2  (mitochondrion)
   Genes: Dlat and (Dld or LOC113833384) and Pdhx and (Pdha1 or LOC100772790) and Pdhb

37. Phosphoenolpyruvate carboxykinase (GTP)
   oxaloacetate + gtp c10h12n5o14p3 => co2 + gdp c10h12n5o11p2 + phosphoenolpyruvate  (cytosol)
   Genes: Pck1

38. Phosphoenolpyruvate carboxykinase (GTP), EC 4.1.1.32
   oxaloacetate + gtp c10h12n5o14p3 => co2 + gdp c10h12n5o11p2 + phosphoenolpyruvate  (mitochondrion)
   Genes: Pck2 or Pck1

39. (S)-Lactate:NAD+ oxidoreductase Glycolysis / Gluconeogenesis / Pyruvate metabolism EC:1.1.1.27
   NAD+ + (s)-lactate <=> pyruvate + H+ + NADH  (peroxisome)
   Genes: Ldha or Ldhb or LOC100770821 or LOC100764142

40. glycerol-3-phosphate dehydrogenase (NAD), peroxisome, EC 1.1.1.8, 1.1.1.94
   NAD+ + glycerol 3-phosphate <=> H+ + NADH + dihydroxyacetone phosphate  (peroxisome)
   Genes: Gpd1 or LOC100768514 or Gpd1l

41. Glycolysis / Glyconeogenesis EC:2.7.1.1
   d-glucose + itp c10h11n4o14p3 => H+ + d-glucose 6-phosphate + idp c10h11n4o11p2  (cytosol)
   Genes: Gck or Hk1 or Hk2 or Hk3 or Hkdc1

42. D-Glucose 1-Epimerase
   d-glucose <=> beta-d-glucose  (cytosol)
   Genes: Galm

43. Hexokinase (Beta D-glucose:ATP)
   atp c10h12n5o13p3 + beta-d-glucose => H+ + adp c10h12n5o10p2 + beta-d-glucose-6-phosphate  (cytosol)
   Genes: Gck or Hk1 or Hk2 or Hk3 or Hkdc1

44. ADP:D-Glucose 6-Phosphotransferase
   adp c10h12n5o10p2 + beta-d-glucose => amp c10h12n5o7p + H+ + beta-d-glucose-6-phosphate  (cytosol)
   Genes: Adpgk

45. ADP-dependent glucokinase
   adp c10h12n5o10p2 + d-glucose => H+ + amp c10h12n5o7p + d-glucose 6-phosphate  (endoplasmic reticulum)
   Genes: Adpgk

46. glucose-6-phosphate phosphatase, edoplasmic reticular, EC 3.1.3.58, 3.1.3.9
   h2o + d-glucose 6-phosphate => d-glucose + phosphate  (endoplasmic reticulum)
   Genes: G6pc2 or G6pc1 or G6pc3

47. Carbamoyl phosphate phosphotransferase, endoplasmic reticulum
   H+ + d-glucose + carbamoyl phosphate => co2 + d-glucose 6-phosphate + ammonium  (endoplasmic reticulum)
   Genes: G6pc1 or G6pc2 or G6pc3

Subsystem: GLYCOLYSIS/GLUCONEOGENESIS